Energy Metabolism in an organism or community that the file does not name
Subsystem of E_coli_E2348_69 (behzadk/ParaGEM), a genome-scale metabolic model of an organism or community that the file does not name. It holds 7 reactions and 10 genes.
The model file names no subsystems; reactions are grouped by the subsystem or pathway that their identifiers have in BiGG, VMH, KEGG or MetaCyc, so a group may be only a fragment of its pathway.

1. Quinon:iron(III) oxidoreductase (FERIRDe)
   2 Fe3+ [extracellular space] + Ubiquinol [cytosol] => 2 Fe2+ [extracellular space] + 2 H+ [extracellular space] + Ubiquinone [cytosol]

2. NAD:FAD oxidoreductase (NADFADOR)
   Flavin adenine dinucleotide reduced + 2 Nicotinamide adenine dinucleotide + Ferredoxin (reduced form 4:2) <=> Flavin adenine dinucleotide oxidized + 2 Nicotinamide adenine dinucleotide - reduced + Ferredoxin (oxidized form 4:2)  (cytosol)
   Genes: CAS07590_1 and CAS07591_1

3. Succinate dehydrogenase cytochrome b (SUCD3)
   Flavin adenine dinucleotide reduced + Ubiquinone => Flavin adenine dinucleotide oxidized + Ubiquinol  (cytosol)
   Genes: CAS12078_1

4. Cytochrome-c oxidase (2 protons translocated) periplasm (CYOO2pp), EC 1.9.3.1
   4 H+ [cytosol] + 0.5 O2 [cytosol] + 2 Ferrocytochrome C [cytosol] => H2O [cytosol] + 2 H+ [periplasm] + 2 Ferricytochrome c [cytosol]

5. Cytochrome b Cytochrome c electron transfer (CYTBCYTC)
   Ferrocytochrome c C42H53FeN8O6S2 + Ferricytochrome c <=> Ferricytochrome b + Ferrocytochrome C  (cytosol)
   Genes: CAS11308_1

6. Cytochrome b Menaquinone oxidoreductase (CYTBMQOR2pp)
   Menaquinol 8 [cytosol] + 2 Ferricytochrome b [cytosol] => Menaquinone 8 [cytosol] + 2 H+ [periplasm] + 2 Ferrocytochrome c C42H53FeN8O6S2 [cytosol]
   Genes: CAS09303_1

7. Hydrogenase (menaquinone8: 2 protons) (HYD2)
   2 H+ [cytosol] + H2 [cytosol] + Menaquinone 8 [cytosol] => Menaquinol 8 [cytosol] + 2 H+ [extracellular space]
   Genes: (CAS10829_1 and CAS10832_1) or (CAS08505_1 and CAS08506_1 and CAS08507_1)